ARGDEGRAD-PWY2 in Serinicoccus marinus
Subsystem of Serinicoccus-marinus (paromita98/RECONSTRUCTION-OF-GENOME-SCALE-METABOLIC-MODEL), a genome-scale metabolic model of Serinicoccus marinus. It holds 4 reactions and 3 genes.

1. ATP:carbamate phosphotransferase (rxn00114_c0), EC 2.7.2.2
   CO2 + NH3 + ATP ⇌ 2 H+ + ADP + Carbamoylphosphate  (cytosol)
   Genes: NZ_CP043808_1_3107558_3108454

2. ATP:carbamate phosphotransferase (rxn01016_c0), EC 2.7.2.2
   ATP + Carbamate ⇌ ADP + Carbamoylphosphate  (cytosol)
   Genes: NZ_CP043808_1_3107558_3108454

3. Carbamoyl-phosphate:L-ornithine carbamoyltransferase (rxn01019_c0), EC 2.1.3.3
   Carbamoylphosphate + Ornithine → Phosphate + H+ + Citrulline  (cytosol)
   Genes: NZ_CP043808_1_512298_513299

4. L-Arginine iminohydrolase (rxn00395_c0), EC 3.5.3.6
   H2O + L-Arginine → NH3 + Citrulline  (cytosol)
   Genes: NZ_CP043808_1_2869846_2868608